Model Exported from COBRA Toolbox (hongzhonglu/yeast_GEM_multi_omics_analysis): Glycerolipid metabolism
Organism: Saccharomyces cerevisiae S288C
113 reactions and 25 genes.

reaction | equation | compartment | EC | gene rule | PMID
alcohol dehydrogenase (glycerol, NADP) | D-glyceraldehyde + H+ + NADPH -> glycerol + NADP(+) | cytoplasm | - | YPR1 [YDR368W] or GRE3 [YHR104W] | -
glycerol dehydrogenase (NADP-dependent) | glycerol + NADP(+) -> glycerone + H+ + NADPH | cytoplasm | - | GCY1 [YOR120W] | -
dihydroxyacetone kinase | ATP + glycerone -> ADP + dihydroxyacetone phosphate + H+ | cytoplasm | - | DAK2 [YFL053W] or DAK1 [YML070W] | -
glycerol-3-phosphatase | glycerol 3-phosphate + H2O -> glycerol + phosphate | cytoplasm | - | GPP2 [YER062C] or GPP1 [YIL053W] | -
glycerol-3-phosphate acyltransferase (16:0), ER membrane | 2 H+ + palmitoyl-CoA + glycerol 3-phosphate -> coenzyme A + 1-acyl-sn-glycerol 3-phosphate (16:0) | cytoplasm | - | SCT1 [YBL011W] or GPT2 [YKR067W] | -
1-acyl-sn-glycerol-3-phosphate acyltransferase (1-16:0, 2-16:1), ER membrane | palmitoleoyl-CoA(4-) + 1-acyl-sn-glycerol 3-phosphate (16:0) -> coenzyme A + phosphatidate (1-16:0, 2-16:1) | cytoplasm | - | ALE1 [YOR175C] | -
PA phosphatase (1-16:0, 2-16:1), ER membrane | H2O + phosphatidate (1-16:0, 2-16:1) -> 2 H+ + phosphate + diglyceride (1-16:0, 2-16:1) | cytoplasm | - | PAH1 [YMR165C] | -
diacylglycerol acyltransferase (1-16:0, 2-16:1, 3-16:0), ER membrane | palmitoyl-CoA + diglyceride (1-16:0, 2-16:1) -> coenzyme A + triglyceride (1-16:0, 2-16:1, 3-16:0) | cytoplasm | - | ARE1 [YCR048W] or ARE2 [YNR019W] or DGA1 [YOR245C] | -
diacylglycerol acyltransferase (1-16:0, 2-16:1, 3-16:1), ER membrane | palmitoleoyl-CoA(4-) + diglyceride (1-16:0, 2-16:1) -> coenzyme A + triglyceride (1-16:0, 2-16:1, 3-16:1) | cytoplasm | - | ARE1 [YCR048W] or ARE2 [YNR019W] or DGA1 [YOR245C] | -
diacylglycerol acyltransferase (1-16:0, 2-16:1, 3-18:0), ER membrane | stearoyl-CoA + diglyceride (1-16:0, 2-16:1) -> coenzyme A + triglyceride (1-16:0, 2-16:1, 3-18:0) | cytoplasm | - | ARE1 [YCR048W] or ARE2 [YNR019W] or DGA1 [YOR245C] | -
diacylglycerol acyltransferase (1-16:0, 2-16:1, 3-18:1), ER membrane | oleoyl-CoA + diglyceride (1-16:0, 2-16:1) -> coenzyme A + triglyceride (1-16:0, 2-16:1, 3-18:1) | cytoplasm | - | ARE1 [YCR048W] or ARE2 [YNR019W] or DGA1 [YOR245C] | -
PC (1-16:1, 2-18:1) diacylglycerol (1-16:0, 2-16:1) acyltransferase, ER membrane | diglyceride (1-16:0, 2-16:1) + phosphatidylcholine (1-16:1, 2-18:1) <-> triglyceride (1-16:0, 2-16:1, 3-18:1) + 1-acylglycerophosphocholine (16:1) | cytoplasm | - | LRO1 [YNR008W] | -
PC (1-16:1, 2-16:1) diacylglycerol (1-18:0, 2-16:1) acyltransferase, ER membrane | diglyceride (1-18:0, 2-16:1) + phosphatidylcholine (1-16:1, 2-16:1) <-> triglyceride (1-18:0, 2-16:1, 3-16:1) + 1-acylglycerophosphocholine (16:1) | cytoplasm | - | LRO1 [YNR008W] | -
1-acyl-sn-glycerol-3-phosphate acyltransferase (1-16:0, 2-18:1), ER membrane | oleoyl-CoA + 1-acyl-sn-glycerol 3-phosphate (16:0) -> coenzyme A + phosphatidate (1-16:0, 2-18:1) | cytoplasm | - | SLC1 [YDL052C] or ALE1 [YOR175C] | -
PA phosphatase (1-16:0, 2-18:1), ER membrane | H2O + phosphatidate (1-16:0, 2-18:1) -> 2 H+ + phosphate + diglyceride (1-16:0, 2-18:1) | cytoplasm | - | PAH1 [YMR165C] | -
diacylglycerol acyltransferase (1-16:0, 2-18:1, 3-16:0), ER membrane | palmitoyl-CoA + diglyceride (1-16:0, 2-18:1) -> coenzyme A + triglyceride (1-16:0, 2-18:1, 3-16:0) | cytoplasm | - | ARE1 [YCR048W] or ARE2 [YNR019W] or DGA1 [YOR245C] | -
diacylglycerol acyltransferase (1-16:0, 2-18:1, 3-16:1), ER membrane | palmitoleoyl-CoA(4-) + diglyceride (1-16:0, 2-18:1) -> coenzyme A + triglyceride (1-16:0, 2-18:1, 3-16:1) | cytoplasm | - | ARE1 [YCR048W] or ARE2 [YNR019W] or DGA1 [YOR245C] | -
PC (1-18:1, 2-16:1) diacylglycerol (1-16:0, 2-18:1) acyltransferase, ER membrane | diglyceride (1-16:0, 2-18:1) + phosphatidylcholine (1-18:1, 2-16:1) <-> triglyceride (1-16:0, 2-18:1, 3-16:1) + 1-acylglycerophosphocholine (18:1) | cytoplasm | - | LRO1 [YNR008W] | -
diacylglycerol acyltransferase (1-16:0, 2-18:1, 3-18:0), ER membrane | stearoyl-CoA + diglyceride (1-16:0, 2-18:1) -> coenzyme A + triglyceride (1-16:0, 2-18:1, 3-18:0) | cytoplasm | - | ARE1 [YCR048W] or ARE2 [YNR019W] or DGA1 [YOR245C] | -
diacylglycerol acyltransferase (1-16:0, 2-18:1, 3-18:1), ER membrane | oleoyl-CoA + diglyceride (1-16:0, 2-18:1) -> coenzyme A + triglyceride (1-16:0, 2-18:1, 3-18:1) | cytoplasm | - | ARE1 [YCR048W] or ARE2 [YNR019W] or DGA1 [YOR245C] | -
glycerol-3-phosphate acyltransferase (16:1), ER membrane | 2 H+ + palmitoleoyl-CoA(4-) + glycerol 3-phosphate -> coenzyme A + 1-acyl-sn-glycerol 3-phosphate (16:1) | cytoplasm | - | SCT1 [YBL011W] or GPT2 [YKR067W] | -
1-acyl-sn-glycerol-3-phosphate acyltransferase (1-16:1, 2-16:1), ER membrane | palmitoleoyl-CoA(4-) + 1-acyl-sn-glycerol 3-phosphate (16:1) -> coenzyme A + phosphatidate (1-16:1, 2-16:1) | cytoplasm | - | ALE1 [YOR175C] | -
PA phosphatase (1-16:1, 2-16:1), ER membrane | H2O + phosphatidate (1-16:1, 2-16:1) -> 2 H+ + phosphate + diglyceride (1-16:1, 2-16:1) | cytoplasm | - | PAH1 [YMR165C] | -
diacylglycerol acyltransferase (1-16:1, 2-16:1, 3-16:0), ER membrane | palmitoyl-CoA + diglyceride (1-16:1, 2-16:1) -> coenzyme A + triglyceride (1-16:1, 2-16:1, 3-16:0) | cytoplasm | - | ARE1 [YCR048W] or ARE2 [YNR019W] or DGA1 [YOR245C] | -
diacylglycerol acyltransferase (1-16:1, 2-16:1, 3-16:1), ER membrane | palmitoleoyl-CoA(4-) + diglyceride (1-16:1, 2-16:1) -> coenzyme A + triglyceride (1-16:1, 2-16:1, 3-16:1) | cytoplasm | - | ARE1 [YCR048W] or ARE2 [YNR019W] or DGA1 [YOR245C] | -
diacylglycerol acyltransferase (1-16:1, 2-16:1, 3-18:0), ER membrane | stearoyl-CoA + diglyceride (1-16:1, 2-16:1) -> coenzyme A + triglyceride (1-16:1, 2-16:1, 3-18:0) | cytoplasm | - | ARE1 [YCR048W] or ARE2 [YNR019W] or DGA1 [YOR245C] | -
diacylglycerol acyltransferase (1-16:1, 2-16:1, 3-18:1), ER membrane | oleoyl-CoA + diglyceride (1-16:1, 2-16:1) -> coenzyme A + triglyceride (1-16:1, 2-16:1, 3-18:1) | cytoplasm | - | ARE1 [YCR048W] or ARE2 [YNR019W] or DGA1 [YOR245C] | -
PC (1-18:0, 2-18:1) diacylglycerol (1-16:1, 2-16:1) acyltransferase, ER membrane | diglyceride (1-16:1, 2-16:1) + phosphatidylcholine (1-18:0, 2-18:1) <-> triglyceride (1-16:1, 2-16:1, 3-18:1) + 1-acylglycerophosphocholine (18:0) | cytoplasm | - | LRO1 [YNR008W] | -
glycerol-3-phosphate acyltransferase (18:0), ER membrane | 2 H+ + stearoyl-CoA + glycerol 3-phosphate -> coenzyme A + 1-acyl-sn-glycerol 3-phosphate (18:0) | cytoplasm | - | GPT2 [YKR067W] | -
1-acyl-sn-glycerol-3-phosphate acyltransferase (1-18:0, 2-16:1), ER membrane | palmitoleoyl-CoA(4-) + 1-acyl-sn-glycerol 3-phosphate (18:0) -> coenzyme A + phosphatidate (1-18:0, 2-16:1) | cytoplasm | - | ALE1 [YOR175C] | -
PA phosphatase (1-18:0, 2-16:1), ER membrane | H2O + phosphatidate (1-18:0, 2-16:1) -> 2 H+ + phosphate + diglyceride (1-18:0, 2-16:1) | cytoplasm | - | PAH1 [YMR165C] | -
diacylglycerol acyltransferase (1-18:0, 2-16:1, 3-16:0), ER membrane | palmitoyl-CoA + diglyceride (1-18:0, 2-16:1) -> coenzyme A + triglyceride (1-18:0, 2-16:1, 3-16:0) | cytoplasm | - | ARE1 [YCR048W] or ARE2 [YNR019W] or DGA1 [YOR245C] | -
diacylglycerol acyltransferase (1-18:0, 2-16:1, 3-16:1), ER membrane | palmitoleoyl-CoA(4-) + diglyceride (1-18:0, 2-16:1) -> coenzyme A + triglyceride (1-18:0, 2-16:1, 3-16:1) | cytoplasm | - | ARE1 [YCR048W] or ARE2 [YNR019W] or DGA1 [YOR245C] | -
diacylglycerol acyltransferase (1-18:0, 2-16:1, 3-18:0), ER membrane | stearoyl-CoA + diglyceride (1-18:0, 2-16:1) -> coenzyme A + triglyceride (1-18:0, 2-16:1, 3-18:0) | cytoplasm | - | ARE1 [YCR048W] or ARE2 [YNR019W] or DGA1 [YOR245C] | -
diacylglycerol acyltransferase (1-18:0, 2-16:1, 3-18:1), ER membrane | oleoyl-CoA + diglyceride (1-18:0, 2-16:1) -> coenzyme A + triglyceride (1-18:0, 2-16:1, 3-18:1) | cytoplasm | - | ARE1 [YCR048W] or ARE2 [YNR019W] or DGA1 [YOR245C] | -
dihydroxyacetone phosphate acyltransferase (16:0), ER membrane | 2 H+ + palmitoyl-CoA + dihydroxyacetone phosphate -> coenzyme A + acylglycerone phosphate (16:0) | cytoplasm | - | SCT1 [YBL011W] or GPT2 [YKR067W] | -
dihydroxyacetone phosphate acyltransferase (16:1), ER membrane | 2 H+ + palmitoleoyl-CoA(4-) + dihydroxyacetone phosphate -> coenzyme A + acylglycerone phosphate (16:1) | cytoplasm | - | SCT1 [YBL011W] or GPT2 [YKR067W] | -
PA phosphatase (1-16:1, 2-18:1), ER membrane | H2O + phosphatidate (1-16:1, 2-18:1) -> 2 H+ + phosphate + diglyceride (1-16:1, 2-18:1) | cytoplasm | - | PAH1 [YMR165C] | -
diacylglycerol acyltransferase (1-16:1, 2-18:1, 3-16:0), ER membrane | palmitoyl-CoA + diglyceride (1-16:1, 2-18:1) -> coenzyme A + triglyceride (1-16:1, 2-18:1, 3-16:0) | cytoplasm | - | ARE1 [YCR048W] or ARE2 [YNR019W] or DGA1 [YOR245C] | -
diacylglycerol acyltransferase (1-16:1, 2-18:1, 3-16:1), ER membrane | palmitoleoyl-CoA(4-) + diglyceride (1-16:1, 2-18:1) -> coenzyme A + triglyceride (1-16:1, 2-18:1, 3-16:1) | cytoplasm | - | ARE1 [YCR048W] or ARE2 [YNR019W] or DGA1 [YOR245C] | -
diacylglycerol acyltransferase (1-16:1, 2-18:1, 3-18:0), ER membrane | stearoyl-CoA + diglyceride (1-16:1, 2-18:1) -> coenzyme A + triglyceride (1-16:1, 2-18:1, 3-18:0) | cytoplasm | - | ARE1 [YCR048W] or ARE2 [YNR019W] or DGA1 [YOR245C] | -
diacylglycerol acyltransferase (1-16:1, 2-18:1, 3-18:1), ER membrane | oleoyl-CoA + diglyceride (1-16:1, 2-18:1) -> coenzyme A + triglyceride (1-16:1, 2-18:1, 3-18:1) | cytoplasm | - | ARE1 [YCR048W] or ARE2 [YNR019W] or DGA1 [YOR245C] | -
PA phosphatase (1-18:0, 2-18:1), ER membrane | H2O + phosphatidate (1-18:0, 2-18:1) -> 2 H+ + phosphate + diglyceride (1-18:0, 2-18:1) | cytoplasm | - | PAH1 [YMR165C] | -
diacylglycerol acyltransferase (1-18:0, 2-18:1, 3-16:0), ER membrane | palmitoyl-CoA + diglyceride (1-18:0, 2-18:1) -> coenzyme A + triglyceride (1-18:0, 2-18:1, 3-16:0) | cytoplasm | - | ARE1 [YCR048W] or ARE2 [YNR019W] or DGA1 [YOR245C] | -
diacylglycerol acyltransferase (1-18:0, 2-18:1, 3-16:1), ER membrane | palmitoleoyl-CoA(4-) + diglyceride (1-18:0, 2-18:1) -> coenzyme A + triglyceride (1-18:0, 2-18:1, 3-16:1) | cytoplasm | - | ARE1 [YCR048W] or ARE2 [YNR019W] or DGA1 [YOR245C] | -
diacylglycerol acyltransferase (1-18:0, 2-18:1, 3-18:0), ER membrane | stearoyl-CoA + diglyceride (1-18:0, 2-18:1) -> coenzyme A + triglyceride (1-18:0, 2-18:1, 3-18:0) | cytoplasm | - | ARE1 [YCR048W] or ARE2 [YNR019W] or DGA1 [YOR245C] | -
diacylglycerol acyltransferase (1-18:0, 2-18:1, 3-18:1), ER membrane | oleoyl-CoA + diglyceride (1-18:0, 2-18:1) -> coenzyme A + triglyceride (1-18:0, 2-18:1, 3-18:1) | cytoplasm | - | ARE1 [YCR048W] or ARE2 [YNR019W] or DGA1 [YOR245C] | -
PA phosphatase (1-18:1, 2-16:1), ER membrane | H2O + phosphatidate (1-18:1, 2-16:1) -> 2 H+ + phosphate + diglyceride (1-18:1, 2-16:1) | cytoplasm | - | PAH1 [YMR165C] | -
diacylglycerol acyltransferase (1-18:1, 2-16:1, 3-16:0), ER membrane | palmitoyl-CoA + diglyceride (1-18:1, 2-16:1) -> coenzyme A + triglyceride (1-18:1, 2-16:1, 3-16:0) | cytoplasm | - | ARE1 [YCR048W] or ARE2 [YNR019W] or DGA1 [YOR245C] | -
diacylglycerol acyltransferase (1-18:1, 2-16:1, 3-16:1), ER membrane | palmitoleoyl-CoA(4-) + diglyceride (1-18:1, 2-16:1) -> coenzyme A + triglyceride (1-18:1, 2-16:1, 3-16:1) | cytoplasm | - | ARE1 [YCR048W] or ARE2 [YNR019W] or DGA1 [YOR245C] | -
diacylglycerol acyltransferase (1-18:1, 2-16:1, 3-18:0), ER membrane | stearoyl-CoA + diglyceride (1-18:1, 2-16:1) -> coenzyme A + triglyceride (1-18:1, 2-16:1, 3-18:0) | cytoplasm | - | ARE1 [YCR048W] or ARE2 [YNR019W] or DGA1 [YOR245C] | -
diacylglycerol acyltransferase (1-18:1, 2-16:1, 3-18:1), ER membrane | oleoyl-CoA + diglyceride (1-18:1, 2-16:1) -> coenzyme A + triglyceride (1-18:1, 2-16:1, 3-18:1) | cytoplasm | - | ARE1 [YCR048W] or ARE2 [YNR019W] or DGA1 [YOR245C] | -
PA phosphatase (1-18:1, 2-18:1), ER membrane | H2O + phosphatidate (1-18:1, 2-18:1) -> 2 H+ + phosphate + diglyceride (1-18:1, 2-18:1) | cytoplasm | - | PAH1 [YMR165C] | -
diacylglycerol acyltransferase (1-18:1, 2-18:1, 3-16:0), ER membrane | palmitoyl-CoA + diglyceride (1-18:1, 2-18:1) -> coenzyme A + triglyceride (1-18:1, 2-18:1, 3-16:0) | cytoplasm | - | ARE1 [YCR048W] or ARE2 [YNR019W] or DGA1 [YOR245C] | -
diacylglycerol acyltransferase (1-18:1, 2-18:1, 3-16:1), ER membrane | palmitoleoyl-CoA(4-) + diglyceride (1-18:1, 2-18:1) -> coenzyme A + triglyceride (1-18:1, 2-18:1, 3-16:1) | cytoplasm | - | ARE1 [YCR048W] or ARE2 [YNR019W] or DGA1 [YOR245C] | -
diacylglycerol acyltransferase (1-18:1, 2-18:1, 3-18:0), ER membrane | stearoyl-CoA + diglyceride (1-18:1, 2-18:1) -> coenzyme A + triglyceride (1-18:1, 2-18:1, 3-18:0) | cytoplasm | - | ARE1 [YCR048W] or ARE2 [YNR019W] or DGA1 [YOR245C] | -
diacylglycerol acyltransferase (1-18:1, 2-18:1, 3-18:1), ER membrane | oleoyl-CoA + diglyceride (1-18:1, 2-18:1) -> coenzyme A + triglyceride (1-18:1, 2-18:1, 3-18:1) | cytoplasm | - | ARE1 [YCR048W] or ARE2 [YNR019W] or DGA1 [YOR245C] | -
TAG lipase (1-16:0, 2-16:1, 3-16:0), lipid particle | triglyceride (1-16:0, 2-16:1, 3-16:0) + H2O -> H+ + palmitate + diglyceride (1-16:0, 2-16:1) | cytoplasm | - | LDH1 [YBR204C] or TGL4 [YKR089C] or TGL3 [YMR313C] or TGL5 [YOR081C] or ATG15 [YCR068W] | -
TAG lipase (1-16:0, 2-16:1, 3-16:1), lipid particle | triglyceride (1-16:0, 2-16:1, 3-16:1) + H2O -> H+ + palmitoleate + diglyceride (1-16:0, 2-16:1) | cytoplasm | - | LDH1 [YBR204C] or TGL4 [YKR089C] or TGL3 [YMR313C] or TGL5 [YOR081C] | -
TAG lipase (1-16:0, 2-16:1, 3-18:0), lipid particle | triglyceride (1-16:0, 2-16:1, 3-18:0) + H2O -> H+ + stearate + diglyceride (1-16:0, 2-16:1) | cytoplasm | - | LDH1 [YBR204C] or TGL4 [YKR089C] or TGL3 [YMR313C] or TGL5 [YOR081C] | -
TAG lipase (1-16:0, 2-16:1, 3-18:1), lipid particle | triglyceride (1-16:0, 2-16:1, 3-18:1) + H2O -> H+ + oleate + diglyceride (1-16:0, 2-16:1) | cytoplasm | - | LDH1 [YBR204C] or TGL4 [YKR089C] or TGL3 [YMR313C] or TGL5 [YOR081C] | -
TAG lipase (1-16:1, 2-16:1, 3-16:0), lipid particle | triglyceride (1-16:1, 2-16:1, 3-16:0) + H2O -> H+ + palmitate + diglyceride (1-16:1, 2-16:1) | cytoplasm | - | LDH1 [YBR204C] or TGL4 [YKR089C] or TGL3 [YMR313C] or TGL5 [YOR081C] | -
TAG lipase (1-16:1, 2-16:1, 3-16:1), lipid particle | triglyceride (1-16:1, 2-16:1, 3-16:1) + H2O -> H+ + palmitoleate + diglyceride (1-16:1, 2-16:1) | cytoplasm | - | LDH1 [YBR204C] or TGL4 [YKR089C] or TGL3 [YMR313C] or TGL5 [YOR081C] | -
TAG lipase (1-16:1, 2-16:1, 3-18:0), lipid particle | triglyceride (1-16:1, 2-16:1, 3-18:0) + H2O -> H+ + stearate + diglyceride (1-16:1, 2-16:1) | cytoplasm | - | LDH1 [YBR204C] or TGL4 [YKR089C] or TGL3 [YMR313C] or TGL5 [YOR081C] | -
TAG lipase (1-16:1, 2-16:1, 3-18:1), lipid particle | triglyceride (1-16:1, 2-16:1, 3-18:1) + H2O -> H+ + oleate + diglyceride (1-16:1, 2-16:1) | cytoplasm | - | LDH1 [YBR204C] or TGL4 [YKR089C] or TGL3 [YMR313C] or TGL5 [YOR081C] | -
TAG lipase (1-18:0, 2-16:1, 3-16:0), lipid particle | triglyceride (1-18:0, 2-16:1, 3-16:0) + H2O -> H+ + palmitate + diglyceride (1-18:0, 2-16:1) | cytoplasm | - | LDH1 [YBR204C] or TGL4 [YKR089C] or TGL3 [YMR313C] or TGL5 [YOR081C] | -
TAG lipase (1-18:0, 2-16:1, 3-16:1), lipid particle | triglyceride (1-18:0, 2-16:1, 3-16:1) + H2O -> H+ + palmitoleate + diglyceride (1-18:0, 2-16:1) | cytoplasm | - | LDH1 [YBR204C] or TGL4 [YKR089C] or TGL3 [YMR313C] or TGL5 [YOR081C] | -
TAG lipase (1-18:0, 2-16:1, 3-18:0), lipid particle | triglyceride (1-18:0, 2-16:1, 3-18:0) + H2O -> H+ + stearate + diglyceride (1-18:0, 2-16:1) | cytoplasm | - | LDH1 [YBR204C] or TGL4 [YKR089C] or TGL3 [YMR313C] or TGL5 [YOR081C] | -
TAG lipase (1-18:0, 2-16:1, 3-18:1), lipid particle | triglyceride (1-18:0, 2-16:1, 3-18:1) + H2O -> H+ + oleate + diglyceride (1-18:0, 2-16:1) | cytoplasm | - | LDH1 [YBR204C] or TGL4 [YKR089C] or TGL3 [YMR313C] or TGL5 [YOR081C] | -
TAG lipase (1-18:1, 2-16:1, 3-16:0), lipid particle | triglyceride (1-18:1, 2-16:1, 3-16:0) + H2O -> H+ + palmitate + diglyceride (1-18:1, 2-16:1) | cytoplasm | - | LDH1 [YBR204C] or TGL4 [YKR089C] or TGL3 [YMR313C] or TGL5 [YOR081C] | -
TAG lipase (1-18:1, 2-16:1, 3-16:1), lipid particle | triglyceride (1-18:1, 2-16:1, 3-16:1) + H2O -> H+ + palmitoleate + diglyceride (1-18:1, 2-16:1) | cytoplasm | - | LDH1 [YBR204C] or TGL4 [YKR089C] or TGL3 [YMR313C] or TGL5 [YOR081C] | -
TAG lipase (1-18:1, 2-16:1, 3-18:0), lipid particle | triglyceride (1-18:1, 2-16:1, 3-18:0) + H2O -> H+ + stearate + diglyceride (1-18:1, 2-16:1) | cytoplasm | - | LDH1 [YBR204C] or TGL4 [YKR089C] or TGL3 [YMR313C] or TGL5 [YOR081C] | -
TAG lipase (1-18:1, 2-16:1, 3-18:1), lipid particle | triglyceride (1-18:1, 2-16:1, 3-18:1) + H2O -> H+ + oleate + diglyceride (1-18:1, 2-16:1) | cytoplasm | - | LDH1 [YBR204C] or TGL4 [YKR089C] or TGL3 [YMR313C] or TGL5 [YOR081C] | -
TAG lipase (1-16:0, 2-18:1, 3-16:0), lipid particle | triglyceride (1-16:0, 2-18:1, 3-16:0) + H2O -> H+ + palmitate + diglyceride (1-16:0, 2-18:1) | cytoplasm | - | LDH1 [YBR204C] or TGL4 [YKR089C] or TGL3 [YMR313C] or TGL5 [YOR081C] | -
TAG lipase (1-16:0, 2-18:1, 3-16:1), lipid particle | triglyceride (1-16:0, 2-18:1, 3-16:1) + H2O -> H+ + palmitoleate + diglyceride (1-16:0, 2-18:1) | cytoplasm | - | LDH1 [YBR204C] or TGL4 [YKR089C] or TGL3 [YMR313C] or TGL5 [YOR081C] | -
TAG lipase (1-16:0, 2-18:1, 3-18:0), lipid particle | triglyceride (1-16:0, 2-18:1, 3-18:0) + H2O -> H+ + stearate + diglyceride (1-16:0, 2-18:1) | cytoplasm | - | LDH1 [YBR204C] or TGL4 [YKR089C] or TGL3 [YMR313C] or TGL5 [YOR081C] | -
TAG lipase (1-16:0, 2-18:1, 3-18:1), lipid particle | triglyceride (1-16:0, 2-18:1, 3-18:1) + H2O -> H+ + oleate + diglyceride (1-16:0, 2-18:1) | cytoplasm | - | LDH1 [YBR204C] or TGL4 [YKR089C] or TGL3 [YMR313C] or TGL5 [YOR081C] | -
TAG lipase (1-16:1, 2-18:1, 3-16:0), lipid particle | triglyceride (1-16:1, 2-18:1, 3-16:0) + H2O -> H+ + palmitate + diglyceride (1-16:1, 2-18:1) | cytoplasm | - | LDH1 [YBR204C] or TGL4 [YKR089C] or TGL3 [YMR313C] or TGL5 [YOR081C] | -
TAG lipase (1-16:1, 2-18:1, 3-16:1), lipid particle | triglyceride (1-16:1, 2-18:1, 3-16:1) + H2O -> H+ + palmitoleate + diglyceride (1-16:1, 2-18:1) | cytoplasm | - | LDH1 [YBR204C] or TGL4 [YKR089C] or TGL3 [YMR313C] or TGL5 [YOR081C] | -
TAG lipase (1-16:1, 2-18:1, 3-18:0), lipid particle | triglyceride (1-16:1, 2-18:1, 3-18:0) + H2O -> H+ + stearate + diglyceride (1-16:1, 2-18:1) | cytoplasm | - | LDH1 [YBR204C] or TGL4 [YKR089C] or TGL3 [YMR313C] or TGL5 [YOR081C] | -
TAG lipase (1-16:1, 2-18:1, 3-18:1), lipid particle | triglyceride (1-16:1, 2-18:1, 3-18:1) + H2O -> H+ + oleate + diglyceride (1-16:1, 2-18:1) | cytoplasm | - | LDH1 [YBR204C] or TGL4 [YKR089C] or TGL3 [YMR313C] or TGL5 [YOR081C] | -
TAG lipase (1-18:0, 2-18:1, 3-16:0), lipid particle | triglyceride (1-18:0, 2-18:1, 3-16:0) + H2O -> H+ + palmitate + diglyceride (1-18:0, 2-18:1) | cytoplasm | - | LDH1 [YBR204C] or TGL4 [YKR089C] or TGL3 [YMR313C] or TGL5 [YOR081C] | -
TAG lipase (1-18:0, 2-18:1, 3-16:1), lipid particle | triglyceride (1-18:0, 2-18:1, 3-16:1) + H2O -> H+ + palmitoleate + diglyceride (1-18:0, 2-18:1) | cytoplasm | - | LDH1 [YBR204C] or TGL4 [YKR089C] or TGL3 [YMR313C] or TGL5 [YOR081C] | -
TAG lipase (1-18:0, 2-18:1, 3-18:0), lipid particle | triglyceride (1-18:0, 2-18:1, 3-18:0) + H2O -> H+ + stearate + diglyceride (1-18:0, 2-18:1) | cytoplasm | - | LDH1 [YBR204C] or TGL4 [YKR089C] or TGL3 [YMR313C] or TGL5 [YOR081C] | -
TAG lipase (1-18:0, 2-18:1, 3-18:1), lipid particle | triglyceride (1-18:0, 2-18:1, 3-18:1) + H2O -> H+ + oleate + diglyceride (1-18:0, 2-18:1) | cytoplasm | - | LDH1 [YBR204C] or TGL4 [YKR089C] or TGL3 [YMR313C] or TGL5 [YOR081C] | -
TAG lipase (1-18:1, 2-18:1, 3-16:0), lipid particle | triglyceride (1-18:1, 2-18:1, 3-16:0) + H2O -> H+ + palmitate + diglyceride (1-18:1, 2-18:1) | cytoplasm | - | LDH1 [YBR204C] or TGL4 [YKR089C] or TGL3 [YMR313C] or TGL5 [YOR081C] | -
TAG lipase (1-18:1, 2-18:1, 3-16:1), lipid particle | triglyceride (1-18:1, 2-18:1, 3-16:1) + H2O -> H+ + palmitoleate + diglyceride (1-18:1, 2-18:1) | cytoplasm | - | LDH1 [YBR204C] or TGL4 [YKR089C] or TGL3 [YMR313C] or TGL5 [YOR081C] | -
TAG lipase (1-18:1, 2-18:1, 3-18:0), lipid particle | triglyceride (1-18:1, 2-18:1, 3-18:0) + H2O -> H+ + stearate + diglyceride (1-18:1, 2-18:1) | cytoplasm | - | LDH1 [YBR204C] or TGL4 [YKR089C] or TGL3 [YMR313C] or TGL5 [YOR081C] | -
TAG lipase (1-18:1, 2-18:1, 3-18:1), lipid particle | triglyceride (1-18:1, 2-18:1, 3-18:1) + H2O -> H+ + oleate + diglyceride (1-18:1, 2-18:1) | cytoplasm | - | LDH1 [YBR204C] or TGL4 [YKR089C] or TGL3 [YMR313C] or TGL5 [YOR081C] | -
MAG lipase (1-16:0), lipid particle | H2O + 1-monoglyceride (16:0) -> H+ + palmitate + glycerol | cytoplasm | - | YJU3 [YKL094W] | -
MAG lipase (1-16:1), lipid particle | H2O + 1-monoglyceride (16:1) -> H+ + palmitoleate + glycerol | cytoplasm | - | YJU3 [YKL094W] | -
MAG lipase (1-18:0), lipid particle | H2O + 1-monoglyceride (18:0) -> H+ + stearate + glycerol | cytoplasm | - | YJU3 [YKL094W] | -
MAG lipase (1-18:1), lipid particle | H2O + 1-monoglyceride (18:1) -> H+ + oleate + glycerol | cytoplasm | - | YJU3 [YKL094W] | -
PA kinase (1-16:0, 2-16:1), Golgi membrane | phosphatidate (1-16:0, 2-16:1) + H+ + ATP <-> ADP + 1,2-diacylglycerol 3-diphosphate (1-16:0, 2-16:1) | cytoplasm | - | - | -
PA kinase (1-16:1, 2-16:1), Golgi membrane | phosphatidate (1-16:1, 2-16:1) + H+ + ATP <-> ADP + 1,2-diacylglycerol 3-diphosphate (1-16:1, 2-16:1) | cytoplasm | - | - | -
PA kinase (1-18:0, 2-16:1), Golgi membrane | phosphatidate (1-18:0, 2-16:1) + H+ + ATP <-> ADP + 1,2-diacylglycerol 3-diphosphate (1-18:0, 2-16:1) | cytoplasm | - | - | -
PA kinase (1-18:1, 2-16:1), Golgi membrane | phosphatidate (1-18:1, 2-16:1) + H+ + ATP <-> ADP + 1,2-diacylglycerol 3-diphosphate (1-18:1, 2-16:1) | cytoplasm | - | - | -
PA kinase (1-16:0, 2-18:1), Golgi membrane | phosphatidate (1-16:0, 2-18:1) + H+ + ATP <-> ADP + 1,2-diacylglycerol 3-diphosphate (1-16:0, 2-18:1) | cytoplasm | - | - | -
PA kinase (1-16:1, 2-18:1), Golgi membrane | phosphatidate (1-16:1, 2-18:1) + H+ + ATP <-> ADP + 1,2-diacylglycerol 3-diphosphate (1-16:1, 2-18:1) | cytoplasm | - | - | -
PA kinase (1-18:0, 2-18:1), Golgi membrane | phosphatidate (1-18:0, 2-18:1) + H+ + ATP <-> ADP + 1,2-diacylglycerol 3-diphosphate (1-18:0, 2-18:1) | cytoplasm | - | - | -
PA kinase (1-18:1, 2-18:1), Golgi membrane | phosphatidate (1-18:1, 2-18:1) + H+ + ATP <-> ADP + 1,2-diacylglycerol 3-diphosphate (1-18:1, 2-18:1) | cytoplasm | - | - | -
PA kinase (1-16:0, 2-16:1), vacuolar membrane | phosphatidate (1-16:0, 2-16:1) + H+ + ATP <-> ADP + 1,2-diacylglycerol 3-diphosphate (1-16:0, 2-16:1) | cytoplasm | - | - | -
PA kinase (1-16:1, 2-16:1), vacuolar membrane | phosphatidate (1-16:1, 2-16:1) + H+ + ATP <-> ADP + 1,2-diacylglycerol 3-diphosphate (1-16:1, 2-16:1) | cytoplasm | - | - | -
PA kinase (1-18:0, 2-16:1), vacuolar membrane | phosphatidate (1-18:0, 2-16:1) + H+ + ATP <-> ADP + 1,2-diacylglycerol 3-diphosphate (1-18:0, 2-16:1) | cytoplasm | - | - | -
PA kinase (1-18:1, 2-16:1), vacuolar membrane | phosphatidate (1-18:1, 2-16:1) + H+ + ATP <-> ADP + 1,2-diacylglycerol 3-diphosphate (1-18:1, 2-16:1) | cytoplasm | - | - | -
PA kinase (1-16:0, 2-18:1), vacuolar membrane | phosphatidate (1-16:0, 2-18:1) + H+ + ATP <-> ADP + 1,2-diacylglycerol 3-diphosphate (1-16:0, 2-18:1) | cytoplasm | - | - | -
PA kinase (1-16:1, 2-18:1), vacuolar membrane | phosphatidate (1-16:1, 2-18:1) + H+ + ATP <-> ADP + 1,2-diacylglycerol 3-diphosphate (1-16:1, 2-18:1) | cytoplasm | - | - | -
PA kinase (1-18:0, 2-18:1), vacuolar membrane | phosphatidate (1-18:0, 2-18:1) + H+ + ATP <-> ADP + 1,2-diacylglycerol 3-diphosphate (1-18:0, 2-18:1) | cytoplasm | - | - | -
PA kinase (1-18:1, 2-18:1), vacuolar membrane | phosphatidate (1-18:1, 2-18:1) + H+ + ATP <-> ADP + 1,2-diacylglycerol 3-diphosphate (1-18:1, 2-18:1) | cytoplasm | - | - | -
acyl-CoA:sn-glycerol-3-phosphate 1-O-acyltransferase | Acyl-CoA + 1-acyl-sn-glycerol 3-phosphate <-> coenzyme A + 1,2-diacyl-sn-glycerol 3-phosphate | cytoplasm | - | ICT1 [YLR099C] or LOA1 [YPR139C] | -
D-Glyceraldehyde:NAD+ oxidoreductase | D-glyceraldehyde + H2O + NAD <-> 2 H+ + NADH + D-Glycerate | cytoplasm | - | HFD1 [YMR110C] | -
Glycerol-2-phosphate phosphohydrolase | H2O + glycerol 2-phosphate(2-) -> glycerol + phosphate | cytoplasm | - | - | -
glycerol-1-phosphate phosphohydrolase | H2O + glycerol 1-phosphate -> glycerol + phosphate | cytoplasm | - | GPP1 [YIL053W] or GPP2 [YER062C] | -